# Cardiolipin Biosynthesis CL(18:1(11Z)/16:0/22:5(7Z,10Z,13Z,16Z,19Z)/16:0) (SMP0028449, PW029326)

Organism: Homo sapiens
Category: Metabolite Pathway / Metabolic

## Description
Cardiolipin (CL) is an important component of the inner mitochondrial membrane where it constitutes about 20% of the total lipid composition. It is essential for the optimal function of numerous enzymes that are involved in mitochondrial energy metabolism. (Wikipedia) Cardiolipin biosynthesis occurs mainly in the mitochondria, but there also exists an alternative synthesis route for CDP-diacylglycerol that takes place in the endoplasmic reticulum. This second route may supplement this pathway. All membrane-localized enzymes are coloured dark green in the image. First, dihydroxyacetone phosphate (or glycerone phosphate) from glycolysis is used by the cytosolic enzyme glycerol-3-phosphate dehydrogenase [NAD(+)] to synthesize sn-glycerol 3-phosphate. Second, the mitochondrial outer membrane enzyme glycerol-3-phosphate acyltransferase esterifies an acyl-group to the sn-1 position of sn-glycerol 3-phosphate to form 1-acyl-sn-glycerol 3-phosphate (lysophosphatidic acid or LPA). Third, the enzyme 1-acyl-sn-glycerol-3-phosphate acyltransferase converts LPA into phosphatidic acid (PA or 1,2-diacyl-sn-glycerol 3-phosphate) by esterifying an acyl-group to the sn-2 position of the glycerol backbone. PA is then transferred to the inner mitochondrial membrane to continue cardiolipin synthesis. Fourth, magnesium-dependent phosphatidate cytidylyltransferase catalyzes the conversion of PA into CDP-diacylglycerol. Fifth, CDP-diacylglycerol--glycerol-3-phosphate 3-phosphatidyltransferase synthesizes phosphatidylglycerophosphate (PGP). Sixth, phosphatidylglycerophosphatase and protein-tyrosine phosphatase dephosphorylates PGP to form phosphatidylglycerol (PG). Last, cardiolipin synthase catalyzes the synthesis of cardiolipin by transferring a phosphatidyl group from a second CDP-diacylglycerol to PG. It requires a divalent metal cation cofactor.

## Proteins
Phosphatidate cytidylyltransferase 2 (CDS2, O95674); Cardiolipin synthase (CRLS1, Q9UJA2); CDP-diacylglycerol--glycerol-3-phosphate 3-phosphatidyltransferase, mitochondrial (PGS1, Q32NB8); Glycerol-3-phosphate acyltransferase 1, mitochondrial (GPAM, Q9HCL2); Glycerol-3-phosphate dehydrogenase [NAD(+)], cytoplasmic (GPD1, P21695); Phosphatidylglycerophosphatase and protein-tyrosine phosphatase 1 (PTPMT1, Q8WUK0); 1-acyl-sn-glycerol-3-phosphate acyltransferase epsilon (AGPAT5, Q9NUQ2)

## Metabolites
CDP-DG(18:1(11Z)/16:0); CDP-DG(22:5(7Z,10Z,13Z,16Z,19Z)/16:0); CL(18:1(11Z)/16:0/22:5(7Z,10Z,13Z,16Z,19Z)/16:0); Coenzyme A; Cytidine monophosphate; Cytidine triphosphate; Dihydroxyacetone phosphate; Glycerol 3-phosphate; Hydrogen Ion; LPA(18:1(11Z)/0:0); NAD; NADH; PA(18:1(11Z)/16:0); PG(18:1(11Z)/16:0); PGP(18:1(11Z)/16:0); Palmityl-CoA; Phosphate; Pyrophosphate; Water; cis-Vaccenoyl-CoA

## Steps
1. NADH + Dihydroxyacetone phosphate + Hydrogen Ion => NAD + Glycerol 3-phosphate; catalysed by Glycerol-3-phosphate dehydrogenase [NAD(+)], cytoplasmic (GPD1)
2. Glycerol 3-phosphate + cis-Vaccenoyl-CoA => Coenzyme A + LPA(18:1(11Z)/0:0); catalysed by Glycerol-3-phosphate acyltransferase 1, mitochondrial (GPAM)
3. Palmityl-CoA + LPA(18:1(11Z)/0:0) => Coenzyme A + PA(18:1(11Z)/16:0); catalysed by 1-acyl-sn-glycerol-3-phosphate acyltransferase epsilon (AGPAT5)
4. Cytidine triphosphate + PA(18:1(11Z)/16:0) => CDP-DG(18:1(11Z)/16:0) + Pyrophosphate; catalysed by Phosphatidate cytidylyltransferase 2 (CDS2); EC 2.7.7.41
5. CDP-DG(18:1(11Z)/16:0) + Glycerol 3-phosphate => Cytidine monophosphate + PGP(18:1(11Z)/16:0); catalysed by CDP-diacylglycerol--glycerol-3-phosphate 3-phosphatidyltransferase, mitochondrial (PGS1); EC 2.7.8.5
6. Water + PGP(18:1(11Z)/16:0) => PG(18:1(11Z)/16:0) + Phosphate; catalysed by Phosphatidylglycerophosphatase and protein-tyrosine phosphatase 1 (PTPMT1)
7. PG(18:1(11Z)/16:0) + CDP-DG(22:5(7Z,10Z,13Z,16Z,19Z)/16:0) => Cytidine monophosphate + CL(18:1(11Z)/16:0/22:5(7Z,10Z,13Z,16Z,19Z)/16:0); catalysed by Cardiolipin synthase (CRLS1)

## Linked pathways
Glycolysis via Dihydroxyacetone phosphate

## References
PMID 16678169, PMID 21173190, PMID 22409430, PMID 18238778, PMID 16460752, PMID 24549054, PMID 7772607, PMID 14702039, PMID 17974005